Riboflavin metabolism in Arabidopsis thaliana
Subsystem of pcm.v1 (emilpaulitz/PCM), a genome-scale metabolic model of Arabidopsis thaliana. It holds 6 reactions and 7 genes.

1. D-ribulose 5-phosphate formate-lyase (L-3,4-dihydroxybutan-2-one 4-phosphate-forming) (R07281), EC 4.1.99.12
   H+, proton + Ribulose 5-phosphate => Formate + L-3,4-Dihydroxybutan-2-one 4-phosphate  (chloroplast)
   Genes: RIBA2 [At2g22450] or GCH [At5g64300]

2. lumazine synthase; 2.5.1.78 (R04457)
   5-Amino-6-(1-D-ribitylamino)uracil + L-3,4-Dihydroxybutan-2-one 4-phosphate <=> 2 H2O, water + Orthophosphate + 2 H+, proton + 6,7-Dimethyl-8-(D-ribityl)lumazine  (chloroplast)
   Genes: COS1 [At2g44050]

3. FMN phosphatase; 3.1.3.102 (R00548)
   H2O, water + FMN; Riboflavin-5-phosphate => Orthophosphate + 2 H+, proton + Riboflavin  (chloroplast)
   Genes: FHY1 [At1g79790]

4. riboflavin kinase; 2.7.1.26 (R00549)
   Adenosine 5-triphosphate + H+, proton + Riboflavin => Adenosine 5-diphosphate + FMN; Riboflavin-5-phosphate  (chloroplast)
   Genes: FMN/FHY [At4g21470]

5. FAD synthase; 2.7.7.2 (R00161)
   Adenosine 5-triphosphate + H+, proton + FMN; Riboflavin-5-phosphate => Diphosphate, Pyrophosphate + FAD; Flavin adenine dinucleotide  (chloroplast)
   Genes: AT5G08340 [At5g08340]

6. FAD nucleotidohydrolase; 3.6.1.18 (R00160)
   H2O, water + FAD; Flavin adenine dinucleotide => Adenosine 5-monophosphate + 2 H+, proton + FMN; Riboflavin-5-phosphate  (chloroplast)
   Genes: NUDX23 [At2g42070]

Genes: RIBA2, GCH, COS1, FMN/FHY, FHY1, AT5G08340, NUDX23